(R)- and (S)-3-hydroxybutanoate biosynthesis (engineered) in an organism or community that the file does not name
Subsystem of B_wexlerae (DriesClose/Validation-PaRMMoSaHN), a genome-scale metabolic model of an organism or community that the file does not name. It holds 10 reactions and 1 gene.

reaction | equation | compartment | EC | gene rule | PMID
(S)-3-Hydroxyhexadecanoyl-CoA:NAD+ oxidoreductase | NAD + (S)-3-Hydroxyhexadecanoyl-CoA <-> H+ + NADH + 3-Oxopalmitoyl-CoA | cytosol | 1.1.1.211 | KMAKEL_15475 | -
(S)-3-Hydroxydodecanoyl-CoA:NAD+ oxidoreductase | NAD + (S)-3-Hydroxydodecanoyl-CoA <-> H+ + NADH + 3-Oxododecanoyl-CoA | cytosol | 1.1.1.211 | KMAKEL_15475 | -
(S)-Hydroxydecanoyl-CoA:NAD+ oxidoreductase | NAD + (S)-Hydroxydecanoyl-CoA <-> H+ + NADH + 3-Oxodecanoyl-CoA | cytosol | 1.1.1.211 | KMAKEL_15475 | -
(S)-Hydroxyoctanoyl-CoA:NAD+ oxidoreductase | NAD + (S)-Hydroxyoctanoyl-CoA <-> H+ + NADH + 3-Oxooctanoyl-CoA | cytosol | 1.1.1.211 | KMAKEL_15475 | -
(S)-Hydroxyhexanoyl-CoA:NAD+ oxidoreductase | NAD + (S)-Hydroxyhexanoyl-CoA <-> H+ + NADH + 3-Oxohexanoyl-CoA | cytosol | 1.1.1.211 | KMAKEL_15475 | -
(3S)-3-Hydroxyacyl-CoA:NAD+ oxidoreductase | NAD + (S)-3-Hydroxyacyl-CoA <-> H+ + NADH + 3-Oxoacyl-CoA | cytosol | 1.1.1.211 | KMAKEL_15475 | -
(S)-3-Hydroxytetradecanoyl-CoA:NAD+ oxidoreductase | H+ + NADH + 3-Oxotetradecanoyl-CoA -> NAD + (S)-3-Hydroxytetradecanoyl-CoA | cytosol | 1.1.1.211 | KMAKEL_15475 | -
rxn07680 | NAD + 3-Hydroxy-OPC8-CoA <-> H+ + NADH + 3-Oxo-OPC8-CoA | cytosol | 1.1.1.211 | KMAKEL_15475 | -
rxn07684 | NAD + 3-Hydroxy-OPC6-CoA <-> H+ + NADH + 3-Oxo-OPC6-CoA | cytosol | 1.1.1.211 | KMAKEL_15475 | -
rxn07688 | NAD + 3-Hydroxy-OPC4-CoA <-> H+ + NADH + 3-Oxo-OPC4-CoA | cytosol | 1.1.1.211 | KMAKEL_15475 | -